Threonine and Lysine Metabolism in an organism or community that the file does not name
Subsystem of SRR9220662.asm1 (Gibbons-Lab/2021_microbiome_course_data), a genome-scale metabolic model of an organism or community that the file does not name. It holds 18 reactions and 32 genes.
The model file names no subsystems; reactions are grouped by the subsystem or pathway that their identifiers have in BiGG, VMH, KEGG or MetaCyc, so a group may be only a fragment of its pathway.

1. Aminopropanol dehydrogenase reversible, EC 1.1.1.75, 2.3.1.37
   Aminoacetone + H+ + NADH ⇌ 1-Aminopropan-2-ol + NAD+  (cytosol)
   Genes: k141_125_116

2. Aspartate kinase, EC 2.7.2.4
   L-Aspartate + ATP ⇌ 4-Phospho-L-aspartate + ADP  (cytosol)
   Genes: k141_125_109 or k141_185_174 or k141_73_195

3. Aspartate-semialdehyde dehydrogenase, EC 1.2.1.11
   L-Aspartate 4-semialdehyde + NADP+ + Phosphate ⇌ 4-Phospho-L-aspartate + H+ + NADPH  (cytosol)
   Genes: k141_171_100 or k141_59_118

4. L-allo-threonine dehydrogenase, EC 1.1.1.381
   L-Allo-threonine + NADP+ ⇌ L-2-Amino-3-oxobutanoate + H+ + NADPH  (cytosol)
   Genes: k141_106_8

5. Homoserine dehydrogenase (NADPH), EC 1.1.1.3
   L-Homoserine + NADP+ ⇌ L-Aspartate 4-semialdehyde + H+ + NADPH  (cytosol)
   Genes: k141_125_109 or k141_73_195

6. Dihydrodipicolinate synthase
   L-Aspartate 4-semialdehyde + Pyruvate → 2,3-Dihydrodipicolinate + 2 H2O + H+  (cytosol)
   Genes: k141_145_30 or k141_196_12

7. Dihydrodipicolinate reductase (NADPH), EC 1.3.1.26
   2,3-Dihydrodipicolinate + H+ + NADPH → NADP+ + 2,3,4,5-Tetrahydrodipicolinate  (cytosol)
   Genes: k141_73_167

8. Tetrahydrodipicolinate succinylase, EC 2.3.1.117
   H2O + Succinyl-CoA + 2,3,4,5-Tetrahydrodipicolinate → CoA + N-Succinyl-2-L-amino-6-oxoheptanedioate  (cytosol)
   Genes: k141_64_172 or k141_73_37

9. Succinyldiaminopimelate transaminase, EC 2.6.1.17
   2-Oxoglutarate + N-Succinyl-LL-2,6-diaminoheptanedioate ⇌ L-Glutamate + N-Succinyl-2-L-amino-6-oxoheptanedioate  (cytosol)
   Genes: k141_118_337 or k141_171_54 or k141_189_109 or k141_197_137 or k141_43_51 or k141_59_192 or k141_95_20

10. Homoserine kinase, EC 2.7.1.39
   ATP + L-Homoserine → ADP + H+ + O-Phospho-L-homoserine  (cytosol)
   Genes: k141_73_194

11. Threonine synthase, EC 4.2.3.1
   H2O + O-Phospho-L-homoserine → Phosphate + L-Threonine  (cytosol)
   Genes: k141_73_193

12. Threonine aldolase, EC 4.1.2.48, 4.1.2.5
   L-Threonine → Acetaldehyde + Glycine  (cytosol)
   Genes: k141_189_75 or k141_192_27

13. Phospho-L-threonine phosphatase (periplasmic), EC 3.1.3
   H2O + L-Threonine O-3-phosphate → Phosphate + L-Threonine  (periplasm)
   Genes: k141_185_144 or k141_64_96

14. Succinyl-diaminopimelate desuccinylase, EC 3.5.1.18
   H2O + N-Succinyl-LL-2,6-diaminoheptanedioate → LL-2,6-Diaminoheptanedioate + Succinate  (cytosol)
   Genes: k141_118_113 or k141_145_37

15. Diaminopimelate epimerase, EC 5.1.1.7
   LL-2,6-Diaminoheptanedioate ⇌ Meso-2,6-Diaminoheptanedioate  (cytosol)
   Genes: k141_131_41

16. Diaminopimelate decarboxylase, EC 4.1.1.20
   Meso-2,6-Diaminoheptanedioate + H+ → CO2 + L-Lysine  (cytosol)
   Genes: k141_118_162

17. Lysine decarboxylase, EC 4.1.1.18
   H+ + L-Lysine → 1,5-Diaminopentane + CO2  (cytosol)
   Genes: k141_185_71 or k141_185_86 or k141_73_16

18. L-allo-Threonine Aldolase
   L-Allo-threonine → Acetaldehyde + Glycine  (cytosol)
   Genes: k141_189_75 or k141_192_27

Genes: k141_125_116, k141_171_100, k141_59_118, k141_125_109, k141_185_174, k141_73_195, k141_106_8, k141_118_162, k141_131_41, k141_73_167, k141_145_30, k141_196_12, k141_73_194, k141_185_71, k141_185_86, k141_73_16, k141_185_144, k141_64_96, k141_118_113, k141_145_37, k141_118_337, k141_171_54, k141_189_109, k141_197_137, k141_43_51, k141_59_192, k141_95_20, k141_64_172, k141_73_37, k141_189_75, k141_192_27, k141_73_193